361854.0 (lanl/friendlyNets): Exchange and demand reactions
Organism: Bifidobacterium parmae
97 reactions.

Boundary reactions, extracellular space, both ways: L-methionine R-oxide; Pb; L-alanylglycine; ala-L-Thr-L; PPi; H+; ala-L-glu-L; Salicin; L-Proline; Na+; Cd2+; LACT; GLUM; D-Fructose; H2O; Cu2+; L-Leucine; L-Arabinose; D-Mannitol; Cys-Gly; NH3; Ni2+; Maltose; K+; Glycerol; Gly-Met; Phosphate; L-Methionine; Zn2+; ala-L-asp-L; Sucrose; Dulcose; Gly-Phe; L-Arginine; Xylose; D-Methionine; N-Acetyl-D-glucosamine; Gly-Cys; Ursin; XAN; Gly-Gln; L-Asparagine; Riboflavin; Amylotriose; Sorbitol; Galactose; L-Malate; D-Mannose; L-Tryptophan; Gly-Tyr; Mn2+; Co2+; L-Methionine S-oxide; Cl-; 2-Oxoglutarate; Hg2+; Ala-Leu; gly-asp-L; D-Glucose; TRHL; D-Ribose; gly-pro-L; Mg; Maltohexaose; Gly-Leu; L-Tyrosine; L-Isoleucine; BIOT; gly-glu-L; Ala-Gln; Uracil; L-Glutamine; met-L-ala-L; L-Valine; gly-asn-L; Thymine; Ala-His; Thiamin; L-Phenylalanine; L-Lysine; Ciliatine; Ala-Ala; fe3; O2; CO2.

Boundary reactions, cytosol, leaves the system: Biomass; glycogen(n-1); S-Adenosyl-4-methylthio-2-oxobutanoate.

Boundary reactions, extracellular space, enters the system: Folate; GSH; Ca2+; 8-Amino-7-oxononanoate; Heme; Dephospho-CoA; Fe2+; 1,2-Diacyl-sn-glycerol dioctadecanoyl.

Boundary reactions, extracellular space, leaves the system: 7-8-Diaminononanoate.